One subsystem of Gut microbiome atlas model msp_1634, a genome-scale metabolic model of Slackia piriformis (metagenomic species pangenome msp_1634): 9 reactions.
The model file names no subsystems; reactions are grouped by the subsystem or pathway that their identifiers have in BiGG, VMH, KEGG or MetaCyc, so a group may be only a fragment of its pathway.

- ATP + Toxopyrimidine → ADP + 4-Amino-5-phosphomethyl-2-methylpyrimidine in the cytosol. ATP:4-amino-5-hydroxymethyl-2-methylpyrimidine 5-phosphotransferase (EC 2.7.1.49), no gene assigned.
- ATP + 4-Amino-5-phosphomethyl-2-methylpyrimidine ⇌ ADP + 4-Amino-2-methyl-5-diphosphomethylpyrimidine in the cytosol. ATP:4-amino-2-methyl-5-phosphomethylpyrimidine phosphotransferase (EC 2.7.4.7), no gene assigned.
- H+ + 4-Methyl-5--2-phosphoethyl-thiazole + 4-Amino-2-methyl-5-diphosphomethylpyrimidine ⇌ PPi + Thiamine phosphate in the cytosol. 2-Methyl-4-amino-5-hydroxymethylpyrimidine-diphosphate:4-methyl-5- (EC 2.5.1.3), no gene assigned.
- H2O + Thiamine phosphate → Phosphate + H+ + Thiamin in the cytosol. thiamin phosphatase, extracellular (EC 3.1.3.-, 3.1.3.2), no gene assigned.
- ATP + Thiamin → AMP + TPP in the cytosol. ATP:thiamin pyrophosphotransferase (EC 2.7.6.2), no gene assigned.
- H2O + TPP → Phosphate + H+ + Thiamine phosphate in the cytosol. Thiamin diphosphate phosphohydrolase (EC 3.6.1.15), no gene assigned.
- ATP + TPP ⇌ ADP + Thiamin triphosphate in the cytosol. ATP:thiamin pyrophosphotransferase (EC 2.7.4.15, 2.7.6.2), no gene assigned.
- ATP + 4-Methyl-5--2-hydroxyethyl-thiazole → ADP + 4-Methyl-5--2-phosphoethyl-thiazole in the cytosol. ATP:4-methyl-5-(2-hydroxyethyl)-thiazole 2-phosphotransferase (EC 2.7.1.50), no gene assigned.
- Pyruvate + H+ + Glyceraldehyde3-phosphate → CO2 + 1-deoxy-D-xylulose5-phosphate in the cytosol. 1-Deoxy-D-xylulose-5-phosphate pyruvate-lyase (carboxylating) (EC 2.2.1.7), no gene assigned.

Subsystem: Thiamine metabolism